# Glutathione metabolism - Acinetobacter sp. A1-4-2
KEGG pathway acaz00480
Organism: Acinetobacter sp. A1-4-2 (Prokaryotes > Bacteria > other Gammaproteobacteria > Acinetobacter)
The steps and any description are KEGG's general ones. This genome's genes are matched to them by orthology.
Only part of this genome's gene assignments is listed here.
Class: Metabolism > Metabolism of other amino acids

## Glutathione biosynthesis, glutamate => glutathione (module M00118, complete in this genome)
(1) L-Glutamate => gamma-L-Glutamyl-L-cysteine. ATP + L-Glutamate + L-Cysteine <=> ADP + Orthophosphate + gamma-L-Glutamyl-L-cysteine (R00894, EC 6.3.2.2). Catalysed by glutamate---cysteine ligase: gshA (ABJ384_00385).
(2) gamma-L-Glutamyl-L-cysteine => Glutathione. ATP + gamma-L-Glutamyl-L-cysteine + Glycine <=> ADP + Orthophosphate + Glutathione (R00497, EC 6.3.2.3). Catalysed by glutathione synthase: gshB (ABJ384_00495).

## Further reactions
Glutathione => Glutathione disulfide. Hydrogen peroxide + 2 Glutathione <=> Glutathione disulfide + 2 H2O (R00274, EC 1.11.1.9). Catalysed by glutathione peroxidase: ABJ384_13820.
Cys-Gly => Glycine + L-Cysteine. Cys-Gly + H2O <=> L-Cysteine + Glycine (R00899, EC 3.4.11.2). Catalysed by aminopeptidase N: pepN (ABJ384_08245).
R-S-Cysteinylglycine => S-Substituted L-cysteine + Glycine. R-S-Cysteinylglycine + H2O <=> S-Substituted L-cysteine + Glycine (R04951, EC 3.4.11.2). Catalysed by aminopeptidase N: pepN.

## Modules complete in this genome
Glutathione biosynthesis, glutamate => glutathione (M00118)
